A KEGG organism pathway
Organism: Methanosarcina sp. MTP4 (Prokaryotes > Archaea > Methanobacteriota > Methanosarcina)
The steps and any description are KEGG's general ones. This genome's genes are matched to them by orthology.

[Genes]
  MSMTP_0022: DNA primase [K02316; EC 2.7.7.101]
  MSMTP_1395: Ribonuclease HII [K03470; EC 3.1.26.4]
  MSMTP_2591: Archaeal DNA polymerase I [K02319; EC 2.7.7.7]
  MSMTP_3214: Archaeal DNA polymerase II small subunit [K02323; EC 2.7.7.7]
  MSMTP_0094: Archaeal DNA polymerase II large subunit [K02322; EC 2.7.7.7]
  MSMTP_2741: DNA replication helicase protein MCM [K10726; EC 5.6.2.3]
  MSMTP_2778: DNA primase small subunit [K02683; EC 2.7.7.102]
  MSMTP_3160: DNA primase large subunit [K18882]
  MSMTP_0016: Replication factor A (ssDNA-binding protein) [K07466]
  MSMTP_3159: DNA polymerase sliding clamp protein PCNA [K04802]
  MSMTP_3132: Replication factor C small subunit [K04801]
  MSMTP_2753: Replication factor C small subunit [K04801]
  MSMTP_1081: Replication factor C large subunit [K04800]
  MSMTP_1483: hypothetical protein [K10742; EC 5.6.2.3, 3.1.-.-]
  MSMTP_0429: Flap structure-specific endonuclease [K04799; EC 3.1.-.-]
  MSMTP_0783: ATP-dependent DNA ligase [K10747; EC 6.5.1.1, 6.5.1.6, 6.5.1.7]

Name of this pathway: DNA replication - Methanosarcina sp. MTP4
KEGG pathway metm03030
Class: Genetic Information Processing > Replication and repair
